Cricetulus griseus (cnapy-org/metabolic-pathway-maps): TRANSPORT, EXTRACELLULAR (part 7 of 8)
Organism: Cricetulus griseus
1423 reactions and 216 genes.

- Sodium [extracellular space] + L-Phenylalanine [extracellular space] + L-Proline [cytosol] => Sodium [cytosol] + L-Phenylalanine [cytosol] + L-Proline [extracellular space]. Y+LAT2 Utilized transport, encoded by Slc7a6 and Slc3a2.
- Sodium [extracellular space] + L-Phenylalanine [cytosol] + L-Threonine [extracellular space] => Sodium [cytosol] + L-Phenylalanine [extracellular space] + L-Threonine [cytosol]. Y+LAT2 Utilized transport, encoded by Slc7a6 and Slc3a2.
- Sodium [extracellular space] + L-Phenylalanine [extracellular space] + L-Valine [cytosol] => Sodium [cytosol] + L-Phenylalanine [cytosol] + L-Valine [extracellular space]. Y+LAT2 Utilized transport, encoded by Slc7a6 and Slc3a2.
- L-Lysine [extracellular space] + L-Phenylalanine [cytosol] => L-Lysine [cytosol] + L-Phenylalanine [extracellular space]. Amino Acid-Polyamine-Organocation (APC) TCDB:2.A.3.8.15, encoded by Slc7a6 and Slc3a2.
- L-Lysine [cytosol] + Sodium [extracellular space] + L-Proline [extracellular space] => L-Lysine [extracellular space] + Sodium [cytosol] + L-Proline [cytosol]. Y+LAT2 Utilized transport, encoded by Slc7a6 and Slc3a2.
- L-Lysine [extracellular space] + L-Tyrosine [cytosol] => L-Lysine [cytosol] + L-Tyrosine [extracellular space]. Amino Acid-Polyamine-Organocation (APC) TCDB:2.A.3.8.15, encoded by Slc7a6 and Slc3a2.
- L-Lysine [cytosol] + Sodium [extracellular space] + L-Valine [extracellular space] => L-Lysine [extracellular space] + Sodium [cytosol] + L-Valine [cytosol]. Y+LAT2 Utilized transport, encoded by Slc7a6 and Slc3a2.
- L-Lysine [extracellular space] + L-Proline [cytosol] => L-Lysine [cytosol] + L-Proline [extracellular space]. Amino Acid-Polyamine-Organocation (APC) TCDB:2.A.3.8.15, encoded by Slc7a6 and Slc3a2.
- L-Lysine [cytosol] + Sodium [extracellular space] + L-Threonine [extracellular space] => L-Lysine [extracellular space] + Sodium [cytosol] + L-Threonine [cytosol]. Y+LAT2 Utilized transport, encoded by Slc7a6 and Slc3a2.
- L-Lysine [extracellular space] + L-Valine [cytosol] => L-Lysine [cytosol] + L-Valine [extracellular space]. Amino Acid-Polyamine-Organocation (APC) TCDB:2.A.3.8.15, encoded by Slc7a6 and Slc3a2.
- L-Arginine [extracellular space] + L-Lysine [cytosol] => L-Arginine [cytosol] + L-Lysine [extracellular space]. Arginine/Lysine exchanger (Arg in), encoded by Slc3a2 and Slc7a6.
- L-Lysine [extracellular space] + L-Threonine [cytosol] => L-Lysine [cytosol] + L-Threonine [extracellular space]. Amino Acid-Polyamine-Organocation (APC) TCDB:2.A.3.8.15, encoded by Slc7a6 and Slc3a2.
- L-Lysine [cytosol] + Sodium [extracellular space] + L-Serine [extracellular space] => L-Lysine [extracellular space] + Sodium [cytosol] + L-Serine [cytosol]. Serine/Lysine Na-dependent exchange (Ser in), encoded by Slc3a1 and Slc7a7.
- Sodium [extracellular space] + L-Serine [cytosol] + L-Tyrosine [extracellular space] => Sodium [cytosol] + L-Serine [extracellular space] + L-Tyrosine [cytosol]. Y+LAT2 Utilized transport, encoded by Slc7a6 and Slc3a2.
- Sodium [extracellular space] + L-Proline [cytosol] + L-Serine [extracellular space] => Sodium [cytosol] + L-Proline [extracellular space] + L-Serine [cytosol]. Y+LAT2 Utilized transport, encoded by Slc7a6 and Slc3a2.
- L-Proline [extracellular space] + L-Valine [cytosol] <=> L-Proline [cytosol] + L-Valine [extracellular space]. Amino Acid-Polyamine-Organocation (APC) TCDB:2.A.3.8.1, encoded by Slc7a5 and Slc3a2.
- L-Proline [extracellular space] + L-Threonine [cytosol] <=> L-Proline [cytosol] + L-Threonine [extracellular space]. Amino Acid-Polyamine-Organocation (APC) TCDB:2.A.3.8.1, encoded by Slc7a5 and Slc3a2.
- Sodium [extracellular space] + L-Proline [cytosol] + L-Tryptophan [extracellular space] => Sodium [cytosol] + L-Proline [extracellular space] + L-Tryptophan [cytosol]. Y+LAT2 Utilized transport, encoded by Slc7a6 and Slc3a2.
- Sodium [extracellular space] + L-Proline [extracellular space] + L-Serine [cytosol] => Sodium [cytosol] + L-Proline [cytosol] + L-Serine [extracellular space]. Y+LAT2 Utilized transport, encoded by Slc7a6 and Slc3a2.
- Sodium [extracellular space] + L-Proline [cytosol] + L-Tyrosine [extracellular space] => Sodium [cytosol] + L-Proline [extracellular space] + L-Tyrosine [cytosol]. Y+LAT2 Utilized transport, encoded by Slc7a6 and Slc3a2.
- Sodium [extracellular space] + L-Proline [extracellular space] + L-Tryptophan [cytosol] => Sodium [cytosol] + L-Proline [cytosol] + L-Tryptophan [extracellular space]. Y+LAT2 Utilized transport, encoded by Slc7a6 and Slc3a2.
- Sodium [extracellular space] + L-Proline [cytosol] + L-Valine [extracellular space] => Sodium [cytosol] + L-Proline [extracellular space] + L-Valine [cytosol]. Y+LAT2 Utilized transport, encoded by Slc7a6 and Slc3a2.
- Sodium [extracellular space] + L-Proline [extracellular space] + L-Tyrosine [cytosol] => Sodium [cytosol] + L-Proline [cytosol] + L-Tyrosine [extracellular space]. Y+LAT2 Utilized transport, encoded by Slc7a6 and Slc3a2.
- Sodium [extracellular space] + L-Proline [cytosol] + L-Threonine [extracellular space] => Sodium [cytosol] + L-Proline [extracellular space] + L-Threonine [cytosol]. Y+LAT2 Utilized transport, encoded by Slc7a6 and Slc3a2.
- Sodium [extracellular space] + L-Proline [extracellular space] + L-Valine [cytosol] => Sodium [cytosol] + L-Proline [cytosol] + L-Valine [extracellular space]. Y+LAT2 Utilized transport, encoded by Slc7a6 and Slc3a2.
- Ornithine [extracellular space] + L-Proline [cytosol] => Ornithine [cytosol] + L-Proline [extracellular space]. Amino Acid-Polyamine-Organocation (APC) TCDB:2.A.3.8.15, encoded by Slc7a6 and Slc3a2.
- Sodium [extracellular space] + Ornithine [cytosol] + L-Serine [extracellular space] => Sodium [cytosol] + Ornithine [extracellular space] + L-Serine [cytosol]. Y+LAT2 Utilized transport, encoded by Slc7a6 and Slc3a2.
- Ornithine [extracellular space] + L-Serine [cytosol] => Ornithine [cytosol] + L-Serine [extracellular space]. Amino Acid-Polyamine-Organocation (APC) TCDB:2.A.3.8.15, encoded by Slc7a6 and Slc3a2.
- Sodium [extracellular space] + Ornithine [cytosol] + L-Tryptophan [extracellular space] => Sodium [cytosol] + Ornithine [extracellular space] + L-Tryptophan [cytosol]. Y+LAT2 Utilized transport, encoded by Slc7a6 and Slc3a2.
- Ornithine [extracellular space] + L-Tryptophan [cytosol] => Ornithine [cytosol] + L-Tryptophan [extracellular space]. Amino Acid-Polyamine-Organocation (APC) TCDB:2.A.3.8.15, encoded by Slc7a6 and Slc3a2.
- Sodium [extracellular space] + Ornithine [cytosol] + L-Phenylalanine [extracellular space] => Sodium [cytosol] + Ornithine [extracellular space] + L-Phenylalanine [cytosol]. Y+LAT2 Utilized transport, encoded by Slc7a6 and Slc3a2.
- Ornithine [extracellular space] + L-Phenylalanine [cytosol] => Ornithine [cytosol] + L-Phenylalanine [extracellular space]. Amino Acid-Polyamine-Organocation (APC) TCDB:2.A.3.8.15, encoded by Slc7a6 and Slc3a2.
- Sodium [extracellular space] + Ornithine [cytosol] + L-Tyrosine [extracellular space] => Sodium [cytosol] + Ornithine [extracellular space] + L-Tyrosine [cytosol]. Y+LAT2 Utilized transport, encoded by Slc7a6 and Slc3a2.
- Ornithine [extracellular space] + L-Tyrosine [cytosol] => Ornithine [cytosol] + L-Tyrosine [extracellular space]. Amino Acid-Polyamine-Organocation (APC) TCDB:2.A.3.8.15, encoded by Slc7a6 and Slc3a2.
- Sodium [extracellular space] + Ornithine [cytosol] + L-Proline [extracellular space] => Sodium [cytosol] + Ornithine [extracellular space] + L-Proline [cytosol]. Y+LAT2 Utilized transport, encoded by Slc7a6 and Slc3a2.
- Ornithine [extracellular space] + L-Valine [cytosol] => Ornithine [cytosol] + L-Valine [extracellular space]. Amino Acid-Polyamine-Organocation (APC) TCDB:2.A.3.8.15, encoded by Slc7a6 and Slc3a2.
- Sodium [extracellular space] + Ornithine [cytosol] + L-Valine [extracellular space] => Sodium [cytosol] + Ornithine [extracellular space] + L-Valine [cytosol]. Y+LAT2 Utilized transport, encoded by Slc7a6 and Slc3a2.
- Ornithine [extracellular space] + L-Threonine [cytosol] => Ornithine [cytosol] + L-Threonine [extracellular space]. Amino Acid-Polyamine-Organocation (APC) TCDB:2.A.3.8.15, encoded by Slc7a6 and Slc3a2.
- Sodium [extracellular space] + Ornithine [cytosol] + L-Threonine [extracellular space] => Sodium [cytosol] + Ornithine [extracellular space] + L-Threonine [cytosol]. Y+LAT2 Utilized transport, encoded by Slc7a6 and Slc3a2.
- L-Threonine [cytosol] + L-Valine [extracellular space] <=> L-Threonine [extracellular space] + L-Valine [cytosol]. Amino Acid-Polyamine-Organocation (APC) TCDB:2.A.3.8.1, encoded by Slc7a5 and Slc3a2.
- Sodium [extracellular space] + L-Threonine [extracellular space] + L-Tryptophan [cytosol] => Sodium [cytosol] + L-Threonine [cytosol] + L-Tryptophan [extracellular space]. Y+LAT2 Utilized transport, encoded by Slc7a6 and Slc3a2.
- Sodium [extracellular space] + L-Threonine [cytosol] + L-Tryptophan [extracellular space] => Sodium [cytosol] + L-Threonine [extracellular space] + L-Tryptophan [cytosol]. Y+LAT2 Utilized transport, encoded by Slc7a6 and Slc3a2.
- Sodium [extracellular space] + L-Threonine [extracellular space] + L-Tyrosine [cytosol] => Sodium [cytosol] + L-Threonine [cytosol] + L-Tyrosine [extracellular space]. Y+LAT2 Utilized transport, encoded by Slc7a6 and Slc3a2.
- Sodium [extracellular space] + L-Phenylalanine [extracellular space] + L-Threonine [cytosol] => Sodium [cytosol] + L-Phenylalanine [cytosol] + L-Threonine [extracellular space]. Y+LAT2 Utilized transport, encoded by Slc7a6 and Slc3a2.
- L-Phenylalanine [cytosol] + L-Threonine [extracellular space] <=> L-Phenylalanine [extracellular space] + L-Threonine [cytosol]. Transport of L-Threonine into the cell and efflux of L-Phenylalanine out of the cell by LAT2 on the basolateral surfaces of kidney and intestine and Amino Acid-Polyamine-Organocation (APC) TCDB:2.A.3.8.1, encoded by Slc7a8 and Slc3a2.
- L-Phenylalanine [cytosol] + L-Tyrosine [extracellular space] <=> L-Phenylalanine [extracellular space] + L-Tyrosine [cytosol]. Transport of L-Tyrosine into the cell and efflux of L-Phenylalanine out of the cell by LAT2 on the basolateral surfaces of kidney and intestine and Amino Acid-Polyamine-Organocation (APC) TCDB:2.A.3.8.1, encoded by Slc7a8 and Slc3a2.
- L-Phenylalanine [cytosol] + L-Valine [extracellular space] <=> L-Phenylalanine [extracellular space] + L-Valine [cytosol]. Transport of L-Valine into the cell and efflux of L-Phenylalanine out of the cell by LAT2 on the basolateral surfaces of kidney and intestine and Amino Acid-Polyamine-Organocation (APC) TCDB:2.A.3.8.1, encoded by Slc7a8 and Slc3a2.
- L-Phenylalanine [cytosol] + L-Serine [extracellular space] <=> L-Phenylalanine [extracellular space] + L-Serine [cytosol]. Amino Acid-Polyamine-Organocation (APC) TCDB:2.A.3.8.1, no gene assigned.
- L-Methionine [extracellular space] + L-Phenylalanine [cytosol] <=> L-Methionine [cytosol] + L-Phenylalanine [extracellular space]. Amino Acid-Polyamine-Organocation (APC) TCDB:2.A.3.8.1, no gene assigned.
- L-Methionine [extracellular space] + L-Tryptophan [cytosol] <=> L-Methionine [cytosol] + L-Tryptophan [extracellular space]. Amino Acid-Polyamine-Organocation (APC) TCDB:2.A.3.8.1, no gene assigned.
- L-Methionine [extracellular space] + L-Tyrosine [cytosol] <=> L-Methionine [cytosol] + L-Tyrosine [extracellular space]. Amino Acid-Polyamine-Organocation (APC) TCDB:2.A.3.8.1, no gene assigned.
- L-Methionine [extracellular space] + L-Proline [cytosol] <=> L-Methionine [cytosol] + L-Proline [extracellular space]. Amino Acid-Polyamine-Organocation (APC) TCDB:2.A.3.8.1, no gene assigned.
- L-Methionine [extracellular space] + L-Valine [cytosol] <=> L-Methionine [cytosol] + L-Valine [extracellular space]. Amino Acid-Polyamine-Organocation (APC) TCDB:2.A.3.8.1, no gene assigned.
- L-Methionine [extracellular space] + L-Threonine [cytosol] <=> L-Methionine [cytosol] + L-Threonine [extracellular space]. Amino Acid-Polyamine-Organocation (APC) TCDB:2.A.3.8.1, no gene assigned.
- L-Isoleucine [cytosol] + L-Methionine [extracellular space] <=> L-Isoleucine [extracellular space] + L-Methionine [cytosol]. Amino Acid-Polyamine-Organocation (APC) TCDB:2.A.3.8.1, no gene assigned.
- L-Isoleucine [cytosol] + L-Serine [extracellular space] <=> L-Isoleucine [extracellular space] + L-Serine [cytosol]. Amino Acid-Polyamine-Organocation (APC) TCDB:2.A.3.8.1, no gene assigned.
- L-Isoleucine [cytosol] + L-Tryptophan [extracellular space] <=> L-Isoleucine [extracellular space] + L-Tryptophan [cytosol]. Amino Acid-Polyamine-Organocation (APC) TCDB:2.A.3.8.1, no gene assigned.
- L-Isoleucine [cytosol] + L-Tyrosine [extracellular space] <=> L-Isoleucine [extracellular space] + L-Tyrosine [cytosol]. Amino Acid-Polyamine-Organocation (APC) TCDB:2.A.3.8.1, no gene assigned.
- Sodium [extracellular space] + L-Tyrosine [cytosol] + L-Valine [extracellular space] => Sodium [cytosol] + L-Tyrosine [extracellular space] + L-Valine [cytosol]. Y+LAT2 Utilized transport, encoded by Slc7a6 and Slc3a2.
- Sodium [extracellular space] + L-Tryptophan [cytosol] + L-Tyrosine [extracellular space] => Sodium [cytosol] + L-Tryptophan [extracellular space] + L-Tyrosine [cytosol]. Y+LAT2 Utilized transport, encoded by Slc7a6 and Slc3a2.
- Sodium [extracellular space] + L-Tryptophan [extracellular space] + L-Valine [cytosol] => Sodium [cytosol] + L-Tryptophan [cytosol] + L-Valine [extracellular space]. Y+LAT2 Utilized transport, encoded by Slc7a6 and Slc3a2.
- Sodium [extracellular space] + L-Tryptophan [cytosol] + L-Valine [extracellular space] => Sodium [cytosol] + L-Tryptophan [extracellular space] + L-Valine [cytosol]. Y+LAT2 Utilized transport, encoded by Slc7a6 and Slc3a2.
- Sodium [extracellular space] + L-Tryptophan [extracellular space] => Sodium [cytosol] + L-Tryptophan [cytosol]. L-tryptophan transport in via sodium symport, encoded by Slc6a18 or Slc6a15 or Slc6a14 or Slc6a17 or Slc6a19.
- L-Tryptophan [extracellular space] <=> L-Tryptophan [cytosol]. L-tryptophan transport, encoded by Slc16a10.
- L-Serine [extracellular space] + L-Tryptophan [cytosol] <=> L-Serine [cytosol] + L-Tryptophan [extracellular space]. Amino Acid-Polyamine-Organocation (APC) TCDB:2.A.3.8.1, no gene assigned.
- Sodium [extracellular space] + L-Serine [cytosol] + L-Valine [extracellular space] => Sodium [cytosol] + L-Serine [extracellular space] + L-Valine [cytosol]. Y+LAT2 Utilized transport, encoded by Slc7a6 and Slc3a2.
- Sodium [extracellular space] + L-Serine [extracellular space] + L-Valine [cytosol] => Sodium [cytosol] + L-Serine [cytosol] + L-Valine [extracellular space]. Y+LAT2 Utilized transport, encoded by Slc7a6 and Slc3a2.
- Sodium [extracellular space] + L-Serine [cytosol] + L-Threonine [extracellular space] => Sodium [cytosol] + L-Serine [extracellular space] + L-Threonine [cytosol]. L-serine/L-threonine Na-dependent exchange (Thr-L in), encoded by Slc1a4 or Slc1a5.
- Sodium [extracellular space] + L-Serine [extracellular space] => Sodium [cytosol] + L-Serine [cytosol]. L-serine via sodium symport, encoded by Slc6a18 or Slc6a15 or Slc38a4 or Slc38a1 or Slc38a2 or Slc6a14 or Slc6a17 or Slc6a19.
- H+ [cytosol] + 2 Sodium [extracellular space] + L-Serine [extracellular space] <=> H+ [extracellular space] + 2 Sodium [cytosol] + L-Serine [cytosol]. Serine transport (Na, H coupled), encoded by Slc38a5.
- L-Serine [extracellular space] + L-Tyrosine [cytosol] <=> L-Serine [cytosol] + L-Tyrosine [extracellular space]. Amino Acid-Polyamine-Organocation (APC) TCDB:2.A.3.8.1, no gene assigned.
- L-Proline [cytosol] + L-Serine [extracellular space] <=> L-Proline [extracellular space] + L-Serine [cytosol]. Amino Acid-Polyamine-Organocation (APC) TCDB:2.A.3.8.1, no gene assigned.
- Sodium [extracellular space] + L-Proline [extracellular space] + L-Threonine [cytosol] => Sodium [cytosol] + L-Proline [cytosol] + L-Threonine [extracellular space]. Y+LAT2 Utilized transport, encoded by Slc7a6 and Slc3a2.
- L-Proline [cytosol] + L-Tryptophan [extracellular space] <=> L-Proline [extracellular space] + L-Tryptophan [cytosol]. Amino Acid-Polyamine-Organocation (APC) TCDB:2.A.3.8.1, no gene assigned.
- L-Phenylalanine [extracellular space] + L-Proline [cytosol] <=> L-Phenylalanine [cytosol] + L-Proline [extracellular space]. Amino Acid-Polyamine-Organocation (APC) TCDB:2.A.3.8.1, no gene assigned.
- L-Phenylalanine [cytosol] + L-Tryptophan [extracellular space] <=> L-Phenylalanine [extracellular space] + L-Tryptophan [cytosol]. Amino Acid-Polyamine-Organocation (APC) TCDB:2.A.3.8.1, no gene assigned.
- L-Tryptophan [extracellular space] + L-Tyrosine [cytosol] <=> L-Tryptophan [cytosol] + L-Tyrosine [extracellular space]. Amino Acid-Polyamine-Organocation (APC) TCDB:2.A.3.8.1, no gene assigned.
- L-Tryptophan [extracellular space] + L-Valine [cytosol] <=> L-Tryptophan [cytosol] + L-Valine [extracellular space]. Amino Acid-Polyamine-Organocation (APC) TCDB:2.A.3.8.1, no gene assigned.
- L-Threonine [cytosol] + L-Tryptophan [extracellular space] <=> L-Threonine [extracellular space] + L-Tryptophan [cytosol]. Amino Acid-Polyamine-Organocation (APC) TCDB:2.A.3.8.1, no gene assigned.
- Sodium [extracellular space] + L-Threonine [extracellular space] + L-Valine [cytosol] => Sodium [cytosol] + L-Threonine [cytosol] + L-Valine [extracellular space]. Y+LAT2 Utilized transport, encoded by Slc7a6 and Slc3a2.
- Sodium [extracellular space] + L-Threonine [cytosol] + L-Tyrosine [extracellular space] => Sodium [cytosol] + L-Threonine [extracellular space] + L-Tyrosine [cytosol]. Y+LAT2 Utilized transport, encoded by Slc7a6 and Slc3a2.
- Sodium [extracellular space] + L-Threonine [extracellular space] => Sodium [cytosol] + L-Threonine [cytosol]. L-threonine  via sodium symport, encoded by Slc6a18 or Slc6a15 or Slc38a4 or Slc38a1 or Slc38a2 or Slc6a14 or Slc6a17 or Slc6a19.
- Sodium [extracellular space] + L-Threonine [cytosol] + L-Valine [extracellular space] => Sodium [cytosol] + L-Threonine [extracellular space] + L-Valine [cytosol]. Y+LAT2 Utilized transport, encoded by Slc7a6 and Slc3a2.
- L-Serine [extracellular space] + L-Threonine [cytosol] <=> L-Serine [cytosol] + L-Threonine [extracellular space]. Amino Acid-Polyamine-Organocation (APC) TCDB:2.A.3.8.1, no gene assigned.
- L-Serine [extracellular space] + L-Valine [cytosol] <=> L-Serine [cytosol] + L-Valine [extracellular space]. Amino Acid-Polyamine-Organocation (APC) TCDB:2.A.3.8.1, no gene assigned.
- L-Serine [extracellular space] <=> L-Serine [cytosol]. Major Facilitator(MFS) TCDB:2.A.1.44.1, no gene assigned.
- Sodium [extracellular space] + L-Valine [extracellular space] => Sodium [cytosol] + L-Valine [cytosol]. L-valine transport in via sodium symport, encoded by Slc6a18 or Slc6a15 or Slc6a14 or Slc6a17 or Slc6a19.
- Sodium [extracellular space] + L-Tyrosine [extracellular space] + L-Valine [cytosol] => Sodium [cytosol] + L-Tyrosine [cytosol] + L-Valine [extracellular space]. Y+LAT2 Utilized transport, encoded by Slc7a6 and Slc3a2.
- L-Tyrosine [extracellular space] <=> L-Tyrosine [cytosol]. L-tyrosine transport, encoded by Slc16a10.
- L-Proline [cytosol] + L-Tyrosine [extracellular space] <=> L-Proline [extracellular space] + L-Tyrosine [cytosol]. Amino Acid-Polyamine-Organocation (APC) TCDB:2.A.3.8.1, no gene assigned.
- L-Tyrosine [extracellular space] + L-Valine [cytosol] <=> L-Tyrosine [cytosol] + L-Valine [extracellular space]. Amino Acid-Polyamine-Organocation (APC) TCDB:2.A.3.8.1, no gene assigned.
- L-Threonine [cytosol] + L-Tyrosine [extracellular space] <=> L-Threonine [extracellular space] + L-Tyrosine [cytosol]. Amino Acid-Polyamine-Organocation (APC) TCDB:2.A.3.8.1, no gene assigned.
- L-Threonine [extracellular space] <=> L-Threonine [cytosol]. Major Facilitator(MFS) TCDB:2.A.1.44.1, no gene assigned.
- Sodium [extracellular space] + L-Serine [extracellular space] + L-Threonine [cytosol] => Sodium [cytosol] + L-Serine [cytosol] + L-Threonine [extracellular space]. L-serine/L-threonine Na-dependent exchange (Ser-L in), encoded by Slc1a4 or Slc1a5.
- L-Valine [extracellular space] <=> L-Valine [cytosol]. L-valine transport via diffusion (extracellular to cytosol), encoded by Slc43a1 or Slc43a2.
- Sodium [extracellular space] + L-Tyrosine [extracellular space] => Sodium [cytosol] + L-Tyrosine [cytosol]. L-tyrosine transport in via sodium symport, encoded by Slc6a18 or Slc6a15 or Slc6a14 or Slc6a17 or Slc6a19.
- H+ [extracellular space] + L-Serine [extracellular space] => H+ [cytosol] + L-Serine [cytosol]. L serine reversible transport via proton symport, no gene assigned.
- L-Aspartate [extracellular space] + Sodium [extracellular space] => L-Aspartate [cytosol] + Sodium [cytosol]. Major Facilitator(MFS) TCDB:2.A.18.6.3, no gene assigned.
- ATP [cytosol] + H2O [cytosol] + Phosphatidylserine [extracellular space] => ADP [cytosol] + H+ [cytosol] + Phosphate [cytosol] + Phosphatidylserine [cytosol]. Phosphatidylserine flippase, encoded by (Atp11c and Cdc50a) or (Atp8b1 and Cdc50b) or (Atp8b1 and Cdc50a) or (Atp8a2 and Cdc50a) or (Atp8a1 and Cdc50a) or (Atp8a1 and Cdc50b) or (Atp11c and Cdc50b).
- Phosphatidylserine [extracellular space] <=> Phosphatidylserine [cytosol]. Phosphatidylserine transport, no gene assigned.
- 3 Sodium [extracellular space] + Selenate [extracellular space] <=> 3 Sodium [cytosol] + Selenate [cytosol]. SELt4 3, encoded by Slc13a1.
- 2 Sodium [extracellular space] + Succinate [extracellular space] <=> 2 Sodium [cytosol] + Succinate [cytosol]. SUCCt4 2, encoded by Slc13a3 or Slc13a2 or Slc13a5.
- 3 Sodium [extracellular space] + Succinate [extracellular space] <=> 3 Sodium [cytosol] + Succinate [cytosol]. SUCCt4 3, encoded by Slc13a3 or Slc13a2.
- Sodium [extracellular space] + Thymidine [extracellular space] => Sodium [cytosol] + Thymidine [cytosol]. Thymidine transport in via sodium symport, encoded by LOC100751684 or Slc28a2.
- Thymidine [extracellular space] <=> Thymidine [cytosol]. Thymd transport, encoded by Slc29a2 or LOC100754792.
- H+ [cytosol] + Thiamin [extracellular space] <=> H+ [extracellular space] + Thiamin [cytosol]. Thiamine transport in via proton  antiport, encoded by Slc19a2 or LOC100757463.
- Thymine [extracellular space] <=> Thymine [cytosol]. Thymine reversible transport via facilated diffusion, encoded by Slc29a2 or LOC100754792.
- 3 Sodium [extracellular space] + Thiosulfate [extracellular space] <=> 3 Sodium [cytosol] + Thiosulfate [cytosol]. TSULt4 3, encoded by Slc13a1.
- Uracil [extracellular space] <=> Uracil [cytosol]. Uracil transport via facilated diffusion, encoded by Slc29a2 or LOC100754792.
- Urea [extracellular space] <=> Urea [cytosol]. Urea transport via facilitate diffusion, encoded by Aqp7 or Aqp9 or Slc5a1 or LOC100774089 or LOC100773795 or Slc5a5 or Aqp8 or Aqp10 or Aqp3.
- H2O [extracellular space] + Urea [extracellular space] <=> H2O [cytosol] + Urea [cytosol]. Urea, water cotransport, encoded by Slc5a1.
- Sodium [extracellular space] + Uridine [extracellular space] => Sodium [cytosol] + Uridine [cytosol]. Uridine transport in via sodium symport, encoded by LOC100751684 or Slc28a2.
- Uridine [extracellular space] <=> Uridine [cytosol]. Uridine facilated transport in cytosol, encoded by Slc29a2 or LOC100754792.
- D-Xylose [extracellular space] <=> D-Xylose [cytosol]. D xylose reversible transport, encoded by LOC100770570.
- 34dhphe c [extracellular space] <=> 34dhphe c [cytosol]. 3,4-Dihydroxy-L-phenylalanine transport, encoded by Slc16a10.
- Acetyl-CoA [cytosol] <=> Acetyl-CoA [golgi apparatus]. Acetyl-coa transport, encoded by Slc33a1.
- Acetone [extracellular space] + H+ [extracellular space] <=> Acetone [cytosol] + H+ [cytosol]. Acetone transport via proton symport, encoded by Slc16a3 or Slc16a1 or Slc16a7.
- Adenosine [extracellular space] + 2 Sodium [extracellular space] => Adenosine [cytosol] + 2 Sodium [cytosol]. Adenosine transport (1:2 Na/Adn cotransport), encoded by LOC100758335.
- Andrstrnglc c [cytosol] + ATP [cytosol] + H2O [cytosol] => ADP [cytosol] + Andrstrnglc c [extracellular space] + H+ [cytosol] + Phosphate [cytosol]. Glucuronidated compound transport, encoded by Abcc1.
- ATP [cytosol] + CAMP [cytosol] + H2O [cytosol] => ADP [cytosol] + CAMP [extracellular space] + H+ [cytosol] + Phosphate [cytosol]. CAMP transport (ATP-dependent), encoded by Abcc4 or Abcc5.
- 3',5'-Cyclic GMP [cytosol] + ATP [cytosol] + H2O [cytosol] => 3',5'-Cyclic GMP [extracellular space] + ADP [cytosol] + H+ [cytosol] + Phosphate [cytosol]. CGMP transport (ATP-dependent), encoded by Abcc4 or Abcc5.
- ATP [cytosol] + Chsterol c [cytosol] + H2O [cytosol] => ADP [cytosol] + Chsterol c [extracellular space] + H+ [cytosol] + Phosphate [cytosol]. Cholesterol efflux (ATP depedent), encoded by Abca1.
- Cytidine [extracellular space] + 2 Sodium [extracellular space] => Cytidine [cytosol] + 2 Sodium [cytosol]. Cytidine transport (1:2 Na/cytd cotransport), encoded by LOC100758335.
- Dhdascb c [extracellular space] <=> Dhdascb c [cytosol]. Dehydroascorbate transport (uniport), encoded by Slc2a4 or LOC100770570 or Slc2a1.
- ATP [cytosol] + Estroneglc c [cytosol] + H2O [cytosol] => ADP [cytosol] + Estroneglc c [extracellular space] + H+ [cytosol] + Phosphate [cytosol]. ABC transporter, encoded by Abcc3.
- Estrones c [extracellular space] + 2 Sodium [extracellular space] => Estrones c [cytosol] + 2 Sodium [cytosol]. Estrone-3-sulfate transport via sodium cotransport, encoded by Slc10a1.
- D-Glucosamine [extracellular space] <=> D-Glucosamine [cytosol]. Glucosamine transport (uniport), encoded by Slc2a2 or Slc2a1 or Slc2a4.
- Hypoxanthine [extracellular space] <=> Hypoxanthine [cytosol]. Hypoxanthine transport, encoded by Slc29a2.
- H+ [extracellular space] + Ammonium [cytosol] <=> H+ [cytosol] + Ammonium [extracellular space]. Ammonia transport via proton antiport, encoded by Rhag or Rhbg.
- ATP [cytosol] + H2O [cytosol] + Phosphatidylcholine [cytosol] => ADP [cytosol] + H+ [cytosol] + Phosphatidylcholine [extracellular space] + Phosphate [cytosol]. Phosphatidylcholine transporter, encoded by Abcb4.
- 2 Sodium [extracellular space] + Thymidine [extracellular space] => 2 Sodium [cytosol] + Thymidine [cytosol]. Thymidine transport (1:2 Na/Thymd cotransport), encoded by LOC100758335.
- ATP [cytosol] + H2O [cytosol] + Tststeroneglc c [cytosol] => ADP [cytosol] + H+ [cytosol] + Phosphate [cytosol] + Tststeroneglc c [extracellular space]. Glucuronidated compound transport, encoded by Abcc1.
- 2 Sodium [extracellular space] + Uridine [extracellular space] => 2 Sodium [cytosol] + Uridine [cytosol]. Uridine transport in via sodium symport (1:2), encoded by LOC100758335.
- 3 Adrnl c [cytosol] + 2 ATP [cytosol] + 2 H2O [cytosol] => 2 ADP [cytosol] + 3 Adrnl c [extracellular space] + 2 H+ [cytosol] + 2 Phosphate [cytosol]. Adrenaline secretion via secretory vesicle (ATP driven), encoded by Slc18a1 or Slc18a2.
- 3 Beta-Alanine [cytosol] + ATP [cytosol] + H2O [cytosol] => ADP [cytosol] + 3 Beta-Alanine [extracellular space] + H+ [cytosol] + Phosphate [cytosol]. B-alanine secretion via secretory vesicle (ATP driven), encoded by Slc32a1.
- Beta-Alanine [cytosol] <=> Beta-Alanine [extracellular space]. Amino acid transporter ATB0+ Facilitated diffusion, no gene assigned.
- Wharachd r [extracellular space] <=> Wharachd r [cytosol]. Organic anion transporter 5 Utilized transport, no gene assigned.
- ATP [cytosol] + Decanoate (n-C10:0) [cytosol] + H2O [cytosol] => ADP [cytosol] + Decanoate (n-C10:0) [extracellular space] + H+ [cytosol] + Phosphate [cytosol]. ATP-binding Cassette (ABC) TCDB:3.A.1.211.1, no gene assigned.
- 1 Methylnicotinamide [cytosol] + ATP [cytosol] + H2O [cytosol] => 1 Methylnicotinamide [extracellular space] + ADP [cytosol] + H+ [cytosol] + Phosphate [cytosol]. N1-Methylnicotinamide transport, no gene assigned.
- 2425dhvitd2 c [cytosol] => 2425dhvitd2 c [extracellular space]. 24,25DHVITD2t, no gene assigned.
- 2425dhvitd3 c [cytosol] => 2425dhvitd3 c [extracellular space]. 24,25DHVITD3t, no gene assigned.
- 24nph c [extracellular space] <=> 24nph c [cytosol]. Xenobiotic transport, no gene assigned.
- 25hvitd2 c [cytosol] <=> 25hvitd2 c [extracellular space]. 25-hydroxyvitamin D2 transport from cytoplasm, no gene assigned.
- 25hvitd3 c [cytosol] <=> 25hvitd3 c [extracellular space]. 25-hydroxyvitamin D3 transport from cytoplasm, no gene assigned.
- 2-Methylcitrate [cytosol] <=> 2-Methylcitrate [extracellular space]. 2-methylcitrate transport via diffusion, no gene assigned.
- 3,4-Dihydroxyphenylethyleneglycol [cytosol] <=> 3,4-Dihydroxyphenylethyleneglycol [extracellular space]. 3,4-Dihydroxyphenylethyleneglycol transport (diffusion), no gene assigned.
- 3-(4-Hydroxyphenyl)pyruvate [extracellular space] <=> 3-(4-Hydroxyphenyl)pyruvate [cytosol]. Transport of 3-(4-hydroxyphenyl)pyruvate, no gene assigned.
- 3aib c [cytosol] => 3aib c [extracellular space]. 3-amino-isobutyrate transport, no gene assigned.
- 3mlda c [cytosol] <=> 3mlda c [extracellular space]. 3MLDA extracellular transport via diffusion, no gene assigned.
- 3-Methyl-2-oxobutanoate [extracellular space] <=> 3-Methyl-2-oxobutanoate [cytosol]. Transport of 3-methyl-2-oxobutanoate, no gene assigned.
- (S)-3-Methyl-2-oxopentanoate [extracellular space] <=> (S)-3-Methyl-2-oxopentanoate [cytosol]. 3mop reversible trasport, no gene assigned.
- 4hdebrisoquine c [extracellular space] <=> 4hdebrisoquine c [cytosol]. Xenobiotic transport, no gene assigned.
- 4-Methyl-2-oxopentanoate [extracellular space] <=> 4-Methyl-2-oxopentanoate [cytosol]. Transport of 4-methyl-2-oxopentanoate, no gene assigned.
- 4mptnl c [cytosol] <=> 4mptnl c [extracellular space]. 4-methylpentanal transport, no gene assigned.
- 4mtolbutamide c [extracellular space] <=> 4mtolbutamide c [cytosol]. Xenobiotic transport, no gene assigned.
- 4nphsf c [extracellular space] <=> 4nphsf c [cytosol]. Xenobiotic transport, no gene assigned.
- 4nph c [extracellular space] <=> 4nph c [cytosol]. Xenobiotic transport, no gene assigned.
- 4pyrdx c [cytosol] + ATP [cytosol] + H2O [cytosol] => 4pyrdx c [extracellular space] + ADP [cytosol] + H+ [cytosol] + Phosphate [cytosol]. 4-Pyridoxal secretion, no gene assigned.
- 5adtststerones c [cytosol] <=> 5adtststerones c [extracellular space]. Sulfonated testosterone transport, no gene assigned.
- 5adtststerone c [extracellular space] <=> 5adtststerone c [cytosol]. 5 alpha dihydrotesterone transport, no gene assigned.
- 5homeprazole c [extracellular space] <=> 5homeprazole c [cytosol]. Xenobiotic transport, no gene assigned.
- 5-Methylthioadenosine [extracellular space] <=> 5-Methylthioadenosine [cytosol]. Transport of 5-S-methyl-5-thioadenosine, no gene assigned.
- 5-Oxoproline [extracellular space] + 2 Sodium [extracellular space] <=> 5-Oxoproline [cytosol] + 2 Sodium [cytosol]. Transport of 5-oxoprolinate, no gene assigned.
- 6htststerone c [cytosol] <=> 6htststerone c [extracellular space]. Hydroxylated testosterone transport, no gene assigned.
- L Arabinitol [cytosol] => L Arabinitol [extracellular space]. ABTti, no gene assigned.
- Acetaldehyde [extracellular space] <=> Acetaldehyde [cytosol]. Acetaldehyde reversible transport, no gene assigned.
- Type IIIA glycolipid [extracellular space] <=> Type IIIA glycolipid [cytosol]. Blood group intracellular transport, no gene assigned.
- Type IIIAb [extracellular space] <=> Type IIIAb [cytosol]. Blood group intracellular transport, no gene assigned.
- Sialyl (1,3) sialyl (2,6) galactosylgloboside [cytosol] <=> Sialyl (1,3) sialyl (2,6) galactosylgloboside [extracellular space]. Acn13acngalgbside hs transport, no gene assigned.
- Sialyl (2,3) sialyl (2,6) galactosylgloboside [cytosol] <=> Sialyl (2,3) sialyl (2,6) galactosylgloboside [extracellular space]. Acn23acngalgbside transport, no gene assigned.
- 3',8'-LD1 [extracellular space] <=> 3',8'-LD1 [cytosol]. Blood group intracellular transport, no gene assigned.
- Disialyl galactosylgloboside [cytosol] <=> Disialyl galactosylgloboside [extracellular space]. Acnacngalgbside hs transport, no gene assigned.
- VI3NeuAc-nLc6Cer [extracellular space] <=> VI3NeuAc-nLc6Cer [cytosol]. Blood group intracellular transport, no gene assigned.
- Aflatoxin c [extracellular space] <=> Aflatoxin c [cytosol]. Xenobiotic transport, no gene assigned.
- S-Adenosyl-L-homocysteine [extracellular space] <=> S-Adenosyl-L-homocysteine [cytosol]. Transport of S-adenosyl-L-homocysteine, no gene assigned.
- 5-Amino-1-(5-Phospho-D-ribosyl)imidazole-4-carboxamide [extracellular space] <=> 5-Amino-1-(5-Phospho-D-ribosyl)imidazole-4-carboxamide [cytosol]. Transport of 5-amino-1-(5-phospho-D-ribosyl)imidazole-4-carboxamide(2-), no gene assigned.
- 1-alkyl 2-lysoglycerol 3-phosphocholine [extracellular space] <=> 1-alkyl 2-lysoglycerol 3-phosphocholine [cytosol]. 1-alkyl 2-acylglycerol 3-phosphocholine transport, no gene assigned.
- Aldstrn c [cytosol] <=> Aldstrn c [extracellular space]. Aldosterone transport, no gene assigned.
- Andrstrn c [extracellular space] <=> Andrstrn c [cytosol]. Androsterone transport, no gene assigned.
- Anthranilate [extracellular space] <=> Anthranilate [cytosol]. Transport of anthranilate, no gene assigned.
- Antipyrene c [extracellular space] <=> Antipyrene c [cytosol]. Xenobiotic transport, no gene assigned.
- Apnnox c [extracellular space] <=> Apnnox c [cytosol]. Xenobiotic transport, no gene assigned.
- Appnn c [extracellular space] <=> Appnn c [cytosol]. Xenobiotic transport, no gene assigned.
- Aprgstrn c [extracellular space] <=> Aprgstrn c [cytosol]. Hydroxyprogesterone transport, no gene assigned.
- Aqcobal c [extracellular space] => Aqcobal c [cytosol]. Aquacob(III)alamin uptake, no gene assigned.
- L-Arabinose [extracellular space] <=> L-Arabinose [cytosol]. L arabinoase extracellular transport, no gene assigned.
- Alpha-Tocopherol [extracellular space] => Alpha-Tocopherol [cytosol]. Alpha-Tocopherol (Vit. E) transport, no gene assigned.
- Avite2 c [extracellular space] => Avite2 c [cytosol]. Alpha-tocotrienol (Vit. E) transport, no gene assigned.
- Beta-Tocopherol [extracellular space] => Beta-Tocopherol [cytosol]. Beta-Tocopherol (Vit. E) transport, no gene assigned.
- Benzoate [extracellular space] <=> Benzoate [cytosol]. Benzoate transport (diffusion), no gene assigned.
- Beta-Carotene [extracellular space] <=> Beta-Carotene [cytosol]. Beta-carotene transport via diffusion, no gene assigned.
- Carveol c [extracellular space] <=> Carveol c [cytosol]. Xenobiotic transport, no gene assigned.
- N-Carbamoyl-L-aspartate [extracellular space] <=> N-Carbamoyl-L-aspartate [cytosol]. Transport of N-carbamoyl-L-aspartate, no gene assigned.
- Cca d3 c [cytosol] => Cca d3 c [extracellular space]. CCA D3t, no gene assigned.
- Clpnd c [extracellular space] <=> Clpnd c [cytosol]. Fatty acid transport via diffusion, no gene assigned.
- Q10 c [extracellular space] <=> Q10 c [cytosol]. Transport of q10, no gene assigned.
- Carbon monoxide [cytosol] <=> Carbon monoxide [extracellular space]. CO transporter via diffusion, no gene assigned.
- Coumarin c [extracellular space] <=> Coumarin c [cytosol]. Xenobiotic transport, no gene assigned.
- Ceramide 1-phosphate(2-) [cytosol] <=> Ceramide 1-phosphate(2-) [extracellular space]. Crmp hs transport, no gene assigned.
- Crtsl c [extracellular space] <=> Crtsl c [cytosol]. Cortisol transport, no gene assigned.
- Crtstrn c [extracellular space] <=> Crtstrn c [cytosol]. Corticosterone transport, no gene assigned.
- Cspg a e [golgi apparatus] => Cspg a e [extracellular space]. CSPG At, no gene assigned.
- Cspg b e [golgi apparatus] => Cspg b e [extracellular space]. CSPG Bt, no gene assigned.
- Cspg c e [golgi apparatus] => Cspg c e [extracellular space]. CSPG Ct, no gene assigned.
- Cspg d e [golgi apparatus] => Cspg d e [extracellular space]. CSPG Dt, no gene assigned.
- Cspg e e [golgi apparatus] => Cspg e e [extracellular space]. CSPG Et, no gene assigned.
- Hydrogen cyanide [extracellular space] <=> Hydrogen cyanide [cytosol]. Cyanide transport via diffusion (extracellular to cytosol), no gene assigned.
- 3aib D c [cytosol] => 3aib D c [extracellular space]. D  3AIBt, no gene assigned.